702439.159 (emmamglass/PATHGENN): genome-scale metabolic model of Prevotella nigrescens F0103
File 702439.159.sbml in the GitHub repository emmamglass/PATHGENN.

The model has 784 reactions, 871 metabolites and 560 genes. Metabolites by compartment: cytosol 834, extracellular 37.
The model file names no subsystems; reactions are grouped by the subsystem or pathway that their identifiers have in BiGG, VMH, KEGG or MetaCyc, so a group may be only a fragment of its pathway.

Subsystems (reactions, genes):
- Reactions with no subsystem: 70, 70
- Purine metabolism: 67, 61
- Pyrimidine metabolism: 57, 47
- Exchange and demand reactions: 43, 0
- Fatty acid biosynthesis: 42, 13
- Transport: 33, 0
- Ubiquinone and other terpenoid-quinone biosynthesis: 20, 14
- Glycolysis / Gluconeogenesis: 19, 23
- Lipopolysaccharide biosynthesis: 15, 16
- Cysteine and methionine metabolism: 15, 21
- Glycine, serine and threonine metabolism: 15, 19
- Arginine and proline metabolism: 15, 14
- One carbon pool by folate: 15, 10
- Nicotinate and nicotinamide metabolism: 14, 18
- Folate biosynthesis: 14, 15
- Phenylalanine, tyrosine and tryptophan biosynthesis: 14, 15
- Glycerophospholipid metabolism: 13, 11
- Porphyrin and chlorophyll metabolism: 12, 16
- Terpenoid backbone biosynthesis: 11, 9
- Pantothenate and CoA biosynthesis: 11, 8
- Pentose phosphate pathway: 10, 10
- Fructose and mannose metabolism: 10, 14
- Riboflavin metabolism: 10, 9
- Alanine, aspartate and glutamate metabolism: 9, 12
- Valine, leucine and isoleucine degradation: 9, 5
- Drug metabolism - other enzymes: 9, 9
- Amino sugar and nucleotide sugar metabolism: 9, 11
- Thiamine metabolism: 8, 13
- Lysine biosynthesis: 8, 10
- Selenocompound metabolism: 7, 16
- Peptidoglycan biosynthesis: 6, 9
- Galactose metabolism: 6, 5
- Methane metabolism: 6, 6
- Chlorocyclohexane and chlorobenzene degradation: 6, 2
- Tryptophan metabolism: 6, 4
- Streptomycin biosynthesis: 6, 8
- Pyruvate metabolism: 6, 9
- Histidine metabolism: 6, 5
- Glutathione metabolism: 6, 6
- Citrate cycle (TCA cycle): 5, 14
- Starch and sucrose metabolism: 5, 9
- Toluene degradation: 5, 2
- Phenylalanine metabolism: 5, 4
- Fatty Acid Degradation: 4, 2
- Nitrogen metabolism: 4, 11
- Glyoxylate and dicarboxylate metabolism: 4, 10
- Biotin metabolism: 4, 3
- Carbon fixation in photosynthetic organisms: 3, 2
- Inositol phosphate metabolism: 3, 3
- D-Alanine metabolism: 3, 4
- fatty acid beta-oxidation II (peroxisome): 3, 2
- C5-Branched dibasic acid metabolism: 3, 5
- Glycerolipid metabolism: 3, 7
- Propanoate metabolism: 3, 3
- Taurine and hypotaurine metabolism: 3, 3
- Sulfur metabolism: 3, 2
- D-Glutamine and D-glutamate metabolism: 3, 3
- beta-Alanine metabolism: 3, 3
- Phosphonate and phosphinate metabolism: 3, 3
- Butanoate metabolism: 3, 3
- Vitamin B6 metabolism: 3, 3
- Pentose and glucuronate interconversions: 3, 2
- superpathway of phospholipid biosynthesis I (bacteria): 3, 0
- Fluorobenzoate degradation: 2, 1
- dTDP-3-acetamido-alpha-D-fucose biosynthesis: 2, 2
- Arachidonic acid metabolism: 2, 2
- Sphingolipid metabolism: 2, 3
- Styrene degradation: 2, 2
- Caprolactam degradation: 2, 3
- Butirosin and neomycin biosynthesis: 2, 1
- Benzoate degradation: 1, 1
- Biosynthesis of unsaturated fatty acids: 1, 4
- molybdenum cofactor biosynthesis: 1, 2
- Polyketide sugar unit biosynthesis: 1, 1
- enterobacterial common antigen biosynthesis: 1, 3
- Glycosphingolipid biosynthesis - ganglio series: 1, 2
- Biosynthesis of ansamycins: 1, 1
- Phenylpropanoid biosynthesis: 1, 1
- lactose degradation II: 1, 1
- Cyanoamino acid metabolism: 1, 1
- Rapoport-Luebering glycolytic shunt: 1, 1
- N-Glycan biosynthesis: 1, 2
- pyruvate fermentation to acetate and lactate I: 1, 1
- superpathway of cytosolic glycolysis (plants), pyruvate dehydrogenase and TCA cycle: 1, 1
- superpathway of seleno-compound metabolism: 1, 1
- Polycyclic aromatic hydrocarbon degradation: 1, 1
- Aminobenzoate degradation: 1, 1
- Kdo transfer to lipid IVA III (Chlamydia): 1, 1
- Chloroalkane and chloroalkene degradation: 1, 2
- Lipoic acid metabolism: 1, 1
- Limonene and pinene degradation: 1, 1
- superpathway of (Kdo)2-lipid A biosynthesis: 1, 1
- Tyrosine metabolism: 1, 1
- nylon-6 oligomer degradation: 1, 1
- Ascorbate and aldarate metabolism: 1, 1
- stearate biosynthesis III (fungi): 1, 0
- C4 photosynthetic carbon assimilation cycle, NAD-ME type: 1, 0
- iron reduction and absorption: 1, 0

Biomass reaction Biomass Reaction: 0.4 Protein biosynthesis + 0.15 RNA transcription + 0.05 DNA replication + 0.05 Lipid + 0.2 Cofactor Pool + 20 H2O + 20 ATP => Biomass + 20 ADP + 20 Phosphate